ZS_bin_21_pep (JianfengLiu1/Biohydrogen_GEMs_iMeta): Fatty acid activation
Organism: an organism or community that the file does not name
3 reactions and 2 genes.
The model file names no subsystems; reactions are grouped by the subsystem or pathway that their identifiers have in BiGG, VMH, KEGG or MetaCyc, so a group may be only a fragment of its pathway.

- ATP + Coenzyme A + Hexadecanoate (n-C16:0) → AMP + Palmitoyl-CoA (n-C16:0CoA) + Diphosphate in the cytosol. Fatty acid  CoA ligase  hexadecanoate (EC 6.2.1.3), encoded by ZS_bin_21_GM000301 or ZS_bin_21_GM001067.
- ATP + Coenzyme A + Hexadecenoate (n-C16:1) → AMP + Hexadecenoyl-CoA (n-C16:1CoA) + Diphosphate in the cytosol. Fatty acid  CoA ligase  hexadecenoate, encoded by ZS_bin_21_GM000301 or ZS_bin_21_GM001067.
- ATP + Coenzyme A + Octadecenoate (n-C18:1) → AMP + Octadecenoyl-CoA (n-C18:1CoA) + Diphosphate in the cytosol. Fatty acid  CoA ligase  octadecenoate, encoded by ZS_bin_21_GM000301 or ZS_bin_21_GM001067.

Genes: ZS_bin_21_GM000301, ZS_bin_21_GM001067